Aminosugar metabolism in Staphylococcus simulans ACS-120-V-Sch1
Subsystem of AGORA 1.03 Staphylococcus simulans ACS-120-V-Sch1, a genome-scale metabolic model of Staphylococcus simulans ACS-120-V-Sch1. It holds 14 reactions and 18 genes.

reaction | equation | compartment | EC | gene rule | PMID
ACNML: N-Acetylneuraminate lyase | N-acetylneuraminate -> N-acetyl-D-mannosamine + pyruvate | cytosol | 4.1.3.3 | g.28050.CDS.575 or g.28050.CDS.575 | -
AMANK: N-Acetyl-D-Mannosamine Kinase | N-acetyl-D-mannosamine + ATP -> N-acetyl-D-mannosamine 6-phosphate(2-) + ADP + H+ | cytosol | 2.7.1.60 | g.28050.CDS.66 | -
AMANAPEr: N-acetylmannosamine 6-phosphate epimerase | N-acetyl-D-mannosamine 6-phosphate(2-) <-> N-acetyl-D-glucosamine 6-phosphate(2-) | cytosol | 5.1.3.9 | g.28050.CDS.362 | -
ACGAMPM: Phosphoacetylglucosamine Mutase | N-acetyl-D-glucosamine 6-phosphate(2-) <-> N-Acetyl-D-glucosamine 1-phosphate | cytosol | 5.4.2.3 | g.28050.CDS.352 | -
UAGDP: UDP-N-Acetylglucosamine Diphosphorylase | N-Acetyl-D-glucosamine 1-phosphate + H+ + UTP -> Diphosphate + UDP-N-acetyl-alpha-D-glucosamine(2-) | cytosol | 2.7.7.23 | 883166.5.peg.2386 | -
UAG2E: UDP-N-acetylglucosamine 2-epimerase | UDP-N-acetyl-alpha-D-glucosamine(2-) <-> UDP-N-acetyl-D-mannosamine | cytosol | 5.1.3.14 | g.28050.CDS.2168 | -
UACMAMAT: beta-1,4-N-acetylmannosaminyltransferase | UDP-N-acetyl-D-mannosamine + Undecaprenyl diphospho N-acetyl-glucosamine <-> N-Acetyl-beta-D-mannosaminyl-1,4-N-acetyl-D- glucosaminyldiphosphoundecaprenol + H+ + UDP | cytosol | - | g.28050.CDS.953 | -
UAG2EMA: UDP-N-acetyl-D-glucosamine 2-epimerase (Hydrolysis) | H2O + UDP-N-acetyl-alpha-D-glucosamine(2-) <-> N-acetyl-D-mannosamine + H+ + UDP | cytosol | 3.2.1.183, 5.1.3.14, 5.1.3.7 | g.28050.CDS.2168 | -
UAG4E: UDP-N-Acetylglucosamine 4-Epimerase | UDP-N-acetyl-alpha-D-glucosamine(2-) <-> UDP-N-acetyl-D-galactosamine(2-) | cytosol | 5.1.3.2, 5.1.3.7 | g.28050.CDS.773 or g.28050.CDS.482 or g.28050.CDS.360 | -
UAGCVT_r: UDP-N-acetylglucosamine 1-carboxyvinyltransferase (EC 2.5.1.7) | Phosphoenolpyruvate + UDP-N-acetyl-alpha-D-glucosamine(2-) <-> phosphate + UDP-N-acetyl-3-O-(1-carboxyvinyl)-D-glucosamine | cytosol | 2.5.1.7 | g.28050.CDS.2060 or g.28050.CDS.2165 | -
AGDC: N-Acetylglucosamine-6-Phosphate Deacetylase | N-acetyl-D-glucosamine 6-phosphate(2-) + H2O -> acetate + D-Glucosamine 6-phosphate | cytosol | 3.5.1.25 | g.28050.CDS.184 or g.28050.CDS.808 | -
G6PDA: Glucosamine-6-Phosphate Deaminase | D-Glucosamine 6-phosphate + H2O -> D-Fructose 6-phosphate + Ammonium | cytosol | 3.5.99.6 | g.28050.CDS.1636 or g.28050.CDS.448 | -
GF6PTA: Glutamine-Fructose-6-Phosphate Transaminase | D-Fructose 6-phosphate + L-glutamine -> D-Glucosamine 6-phosphate + L-glutamate(1-) | cytosol | 2.6.1.16 | 883166.5.peg.2301 | -
CDPGHL: CDPglucose 4,6-hydro-lyase | CDPglucose -> CDP-4-dehydro-6-deoxy-D-glucose + H2O | cytosol | - | g.28050.CDS.889 | -